Cardiolipin Biosynthesis CL(18:2(9Z,11Z)/18:2(9Z,11Z)/16:1(9Z)/16:0) (SMP0216524)

Organism: Homo sapiens
Category: Metabolite Pathway / Metabolic

Description
Cardiolipin (CL) is an important component of the inner mitochondrial membrane where it constitutes about 20% of the total lipid composition. It is essential for the optimal function of numerous enzymes that are involved in mitochondrial energy metabolism (Wikipedia). Cardiolipin biosynthesis occurs mainly in the mitochondria, but there also exists an alternative synthesis route for CDP-diacylglycerol that takes place in the endoplasmic reticulum. This second route may supplement this pathway. All membrane-localized enzymes are coloured dark green in the image. First, dihydroxyacetone phosphate (or glycerone phosphate) from glycolysis is used by the cytosolic enzyme glycerol-3-phosphate dehydrogenase [NAD(+)] to synthesize sn-glycerol 3-phosphate. Second, the mitochondrial outer membrane enzyme glycerol-3-phosphate acyltransferase esterifies an acyl-group to the sn-1 position of sn-glycerol 3-phosphate to form 1-acyl-sn-glycerol 3-phosphate (lysophosphatidic acid or LPA). Third, the enzyme 1-acyl-sn-glycerol-3-phosphate acyltransferase converts LPA into phosphatidic acid (PA or 1,2-diacyl-sn-glycerol 3-phosphate) by esterifying an acyl-group to the sn-2 position of the glycerol backbone. PA is then transferred to the inner mitochondrial membrane to continue cardiolipin synthesis. Fourth, magnesium-dependent phosphatidate cytidylyltransferase catalyzes the conversion of PA into CDP-diacylglycerol. Fifth, CDP-diacylglycerol--glycerol-3-phosphate 3-phosphatidyltransferase synthesizes phosphatidylglycerophosphate (PGP). Sixth, phosphatidylglycerophosphatase and protein-tyrosine phosphatase dephosphorylates PGP to form phosphatidylglycerol (PG). Last, cardiolipin synthase catalyzes the synthesis of cardiolipin by transferring a phosphatidyl group from a second CDP-diacylglycerol to PG. It requires a divalent metal cation cofactor.

Proteins
Glycerol-3-phosphate dehydrogenase [NAD(+)], cytoplasmic (GPD1, P21695); 1-Acyl-sn-glycerol-3-phosphate acyltransferase epsilon (AGPAT5, Q9NUQ2); Phosphatidate cytidylyltransferase 2 (CDS2, O95674); CDP-diacylglycerol--glycerol-3-phosphate 3-phosphatidyltransferase, mitochondrial (PGS1, Q32NB8); Phosphatidylglycerophosphatase and protein-tyrosine phosphatase 1 (PTPMT1, Q8WUK0); Cardiolipin synthase (CRLS1, Q9UJA2); Glycerol-3-phosphate acyltransferase

Genes in the diagram
GPAM

Metabolites
(9Z,11Z)-Octadecadienoyl-CoA; CDP-DG(16:1(9Z)/16:0); CDP-DG(18:2(9Z,11Z)/18:2(9Z,11Z)); Coenzyme A; Cytidine monophosphate; Cytidine triphosphate; Dihydroxyacetone phosphate; Glycerol 3-phosphate; Hydrogen Ion; NAD; NADH; PG(16:0/16:0); Phosphate; Pyrophosphate; Water

Reactions among these elements
1. Dihydroxyacetone phosphate + NADH => Glycerol 3-phosphate + NAD; enzyme: Glycerol-3-phosphate dehydrogenase [NAD(+)], cytoplasmic (GPD1)

References
PMID 16678169, PMID 21173190, PMID 22409430, PMID 18238778, PMID 16460752, PMID 24549054, PMID 7772607, PMID 14702039, PMID 17974005